Lactobacillus plantarum strain NAB1 (Tjmoutinho/Lactobacillus): Porphyrin and chlorophyll metabolism
Organism: Lactiplantibacillus plantarum
17 reactions and 4 genes.
The model file names no subsystems; reactions are grouped by the subsystem or pathway that their identifiers have in BiGG, VMH, KEGG or MetaCyc, so a group may be only a fragment of its pathway.

1. L-Glutamate:tRNA(Glu) ligase (AMP-forming), EC 6.1.1.17, 6.1.1.24
   ATP + L-Glutamate + tRNA-Glu => PPi + AMP + H+ + L-Glutamyl-tRNA-Glu  (cytosol)
   Genes: 1590_._226_._peg_._1975

2. precorrin-8X methylmutase, EC 5.4.1.2, 5.4.99.60
   2 H+ + Cobalt-precorrin 8 <=> Cobyrinate  (cytosol)
   Genes: 1590_._226_._peg_._1828

3. Precorrin 8X 11,12-methylmutase, EC 5.4.1.2, 5.4.99.61
   3 H+ + Precorrin 8 <=> Hydrogenobyrinate  (cytosol)
   Genes: 1590_._226_._peg_._1828

4. protoheme ferro-lyase (protoporphyrin-forming), EC 4.99.1.1
   Protoporphyrin + Fe2+ <=> Heme + 2 H+  (cytosol)
   Genes: 1590_._226_._peg_._642

5. Nicotinate-nucleotide:dimethylbenzimidazole phospho-D-ribosyltransferase, EC 2.4.2.21
   Nicotinate ribonucleotide + Dimethylbenzimidazole => H+ + Niacin + alpha-Ribazole 5'-phosphate  (cytosol)

6. alpha-ribazole 5-phosphate phosphatase, EC 3.1.3.73
   H2O + alpha-Ribazole 5'-phosphate => Phosphate + alpha-Ribazole  (cytosol)

7. Adenosylcobalamin 5'-phosphate synthase, EC 2.7.8.26
   alpha-Ribazole + Adenosylcobinamide-GDP => H+ + GMP + Calomide  (cytosol)

8. Protoporphyrinogen-IX:oxygen oxidoreductase, EC 1.3.3.4
   6 H2O + 2 Protoporphyrin => 3 O2 + 2 ProtoporphyrinogenIX  (cytosol)

9. Coproporphyrinogen:oxygen oxidoreductase(decarboxylating), EC 1.3.3.3
   2 H2O + 2 CO2 + ProtoporphyrinogenIX => O2 + 2 H+ + CoproporphyrinogenIII  (cytosol)

10. Uroporphyrinogen-III carboxy-lyase, EC 4.1.1.37
   4 CO2 + CoproporphyrinogenIII => 4 H+ + UroporphyrinogenIII  (cytosol)

11. S-Adenosyl-L-methionine:uroporphyrin-III C-methyltransferase, EC 2.1.1.107
   2 S-Adenosyl-L-methionine + UroporphyrinogenIII => 2 S-Adenosyl-homocysteine + H+ + Precorrin 2  (cytosol)

12. S-Adenosyl-L-methionine:uroporphyrin-III C-methyltransferase, EC 1.3.1.76
   NAD + Precorrin 2 => NADH + 2 H+ + Sirohydrochlorin  (cytosol)

13. S-Adenosyl-L-methionine:uroporphyrin-III C-methyltransferase, EC 4.99.1.4
   Sirohydrochlorin + Fe2+ => 2 H+ + Siroheme  (cytosol)

14. ATP:cobinamide Cobeta-adenosyltransferase, EC 2.5.1.17
   ATP + H+ + Cobinamide => Triphosphate + Adenosyl cobinamide  (cytosol)

15. Adenosyl cobinamide kinase, EC 2.7.1.156
   ATP + Adenosyl cobinamide <=> ADP + H+ + Adenosyl cobinamide phosphate  (cytosol)
   Genes: 1590_._226_._peg_._3378

16. rxn04413, EC 2.7.1.156
   GTP + Adenosyl cobinamide <=> GDP + H+ + Adenosyl cobinamide phosphate  (cytosol)
   Genes: 1590_._226_._peg_._3378

17. Adenosyl cobinamide phosphate guanyltransferase, EC 2.7.7.62
   GTP + Adenosyl cobinamide phosphate => PPi + H+ + Adenosylcobinamide-GDP  (cytosol)